Gut microbiome atlas model msp_1144c: genome-scale metabolic model of Bacteroidales bacterium M7 (metagenomic species pangenome msp_1144c)
An automatically built model of a metagenomic species pangenome from the Human Gut Microbiome Atlas. It has no gene rules.

The model has 1384 reactions, 1411 metabolites and 0 genes. Metabolites by compartment: cytosol 1275, boundary 135, extracellularC 1.
The model file names no subsystems; reactions are grouped by the subsystem or pathway that their identifiers have in BiGG, VMH, KEGG or MetaCyc, so a group may be only a fragment of its pathway.

Subsystems (reactions, genes):
- Reactions with no subsystem: 392, 0
- Transport: 146, 0
- Exchange and demand reactions: 126, 0
- Purine metabolism: 54, 0
- Pyrimidine metabolism: 40, 0
- Fatty acid biosynthesis: 36, 0
- Glycine, serine and threonine metabolism: 21, 0
- Cysteine and methionine metabolism: 19, 0
- Starch and sucrose metabolism: 18, 0
- Porphyrin and chlorophyll metabolism: 18, 0
- Phenylalanine, tyrosine and tryptophan biosynthesis: 17, 0
- Aminoacyl-tRNA biosynthesis: 17, 0
- Glycolysis / Gluconeogenesis: 16, 0
- Alanine, aspartate and glutamate metabolism: 16, 0
- Arginine and proline metabolism: 16, 0
- Terpenoid backbone biosynthesis: 16, 0
- Amino sugar and nucleotide sugar metabolism: 14, 0
- Valine, leucine and isoleucine biosynthesis: 14, 0
- Pantothenate and CoA biosynthesis: 13, 0
- Nicotinate and nicotinamide metabolism: 13, 0
- Lysine biosynthesis: 13, 0
- One carbon pool by folate: 13, 0
- Lipopolysaccharide biosynthesis: 13, 0
- Pyruvate metabolism: 11, 0
- Folate biosynthesis: 11, 0
- Riboflavin metabolism: 10, 0
- Ubiquinone and other terpenoid-quinone biosynthesis: 10, 0
- Pentose phosphate pathway: 10, 0
- Drug metabolism - other enzymes: 10, 0
- Galactose metabolism: 9, 0
- Fatty Acid Degradation: 9, 0
- Steroid hormone biosynthesis: 9, 0
- Vitamin B6 metabolism: 8, 0
- Valine, leucine and isoleucine degradation: 8, 0
- Histidine metabolism: 8, 0
- Peptidoglycan biosynthesis: 8, 0
- Glyoxylate and dicarboxylate metabolism: 7, 0
- Streptomycin biosynthesis: 7, 0
- Propanoate metabolism: 7, 0
- Thiamine metabolism: 7, 0
- Glycerophospholipid metabolism: 6, 0
- Fructose and mannose metabolism: 6, 0
- Tryptophan metabolism: 6, 0
- Glycerolipid metabolism: 6, 0
- Nitrogen metabolism: 5, 0
- Taurine and hypotaurine metabolism: 5, 0
- Citrate cycle (TCA cycle): 5, 0
- Biotin metabolism: 5, 0
- Cyanoamino acid metabolism: 5, 0
- D-Glutamine and D-glutamate metabolism: 4, 0
- Pentose and glucuronate interconversions: 4, 0
- Glutathione metabolism: 4, 0
- Inositol phosphate metabolism: 4, 0
- Butanoate metabolism: 4, 0
- Primary bile acid biosynthesis: 4, 0
- beta-Alanine metabolism: 3, 0
- Sulfur metabolism: 3, 0
- Methane metabolism: 3, 0
- Sphingolipid metabolism: 3, 0
- Retinol metabolism: 3, 0
- Benzoate degradation: 3, 0
- Polyketide sugar unit biosynthesis: 3, 0
- Ether lipid metabolism: 3, 0
- Chloroalkane and chloroalkene degradation: 3, 0
- Lipoic acid metabolism: 3, 0
- alpha-Linolenic acid metabolism: 3, 0
- Nitrotoluene degradation: 3, 0
- Drug metabolism - cytochrome P450: 3, 0
- D-Alanine metabolism: 2, 0
- Phenylalanine metabolism: 2, 0
- Carbon fixation in photosynthetic organisms: 2, 0
- L-idonate degradation: 2, 0
- enterobacterial common antigen biosynthesis: 2, 0
- Selenocompound metabolism: 2, 0
- Phenylpropanoid biosynthesis: 2, 0
- Aminobenzoate degradation: 2, 0
- Styrene degradation: 2, 0
- Ascorbate and aldarate metabolism: 2, 0
- Butirosin and neomycin biosynthesis: 2, 0
- Naphthalene degradation: 2, 0
- (aminomethyl)phosphonate degradation: 1, 0
- pyruvate fermentation to acetate and lactate I: 1, 0
- superoxide radicals degradation: 1, 0
- glucose and glucose-1-phosphate degradation: 1, 0
- Carbon fixation pathways in prokaryotes: 1, 0
- superpathway of chorismate metabolism: 1, 0
- S-methyl-5-thio-alpha-D-ribose 1-phosphate degradation II: 1, 0
- Synthesis and degradation of ketone bodies: 1, 0
- superpathway of (Kdo)2-lipid A biosynthesis: 1, 0
- sedoheptulose bisphosphate bypass: 1, 0
- L-lysine biosynthesis I: 1, 0
- glycocholate metabolism (bacteria): 1, 0
- Lysine degradation: 1, 0
- superpathway of seleno-compound metabolism: 1, 0
- D-Arginine and D-ornithine metabolism: 1, 0
- lactose degradation II: 1, 0
- Tyrosine metabolism: 1, 0
- Chlorocyclohexane and chlorobenzene degradation: 1, 0
- Ethylbenzene degradation: 1, 0
- Xylene degradation: 1, 0
- Biosynthesis of ansamycins: 1, 0
- Metabolism of xenobiotics by cytochrome P450: 1, 0
- long-chain fatty acid activation: 1, 0
- N-Glycan biosynthesis: 1, 0
- S-adenosyl-L-methionine cycle I: 1, 0
- Glycosphingolipid biosynthesis - ganglio series: 1, 0
- Penicillin and cephalosporin biosynthesis: 1, 0
- UREA CYCLE: 1, 0
- Biosynthesis of unsaturated fatty acids: 1, 0
- superpathway of cytosolic glycolysis (plants), pyruvate dehydrogenase and TCA cycle: 1, 0
- superpathway of fatty acid biosynthesis II (plant): 1, 0
- superpathway of branched chain amino acid biosynthesis: 1, 0
- spermine and spermidine degradation I: 1, 0
- Phosphonate and phosphinate metabolism: 1, 0
- sulfide oxidation III (persulfide dioxygenase): 1, 0
- ketogluconate metabolism: 1, 0
- ATP biosynthesis: 1, 0
- L-leucine degradation I: 1, 0

Biomass reaction Biomass_Bacteria: 54.613 H2O + 59.98 ATP + 0.001787 NAD + 4.5e-05 NADH + 0.000335 NADPH + 0.000112 NADP + 0.000168 CoA + 0.01128 NH3 + 0.000223 FAD + 0.000223 Pyridoxal phosphate + 0.000223 S-Adenosyl-L-methionine + 0.000279 Acetyl-CoA + 0.2557 L-Glutamate + 0.000223 Heme + 0.003008 Mn2+ + 0.5953 Glycine + 0.003008 Zn2+ + 0.4991 L-Alanine + 0.2091 GTP + 0.3334 L-Lysine + 0.2342 L-Aspartate + 0.000223 GSH + 0.00376 Sulfate + 0.2874 L-Arginine + 0.1298 CTP + 0.2557 L-Glutamine + 0.2097 L-Serine + 0.000223 TPP + 0.003008 Cu2+ + 0.1493 L-Methionine + 0.1401 UTP + 0.004512 Ca2+ + 0.05523 L-Tryptophan + 0.18 L-Phenylalanine + 0.134 L-Tyrosine + 3.1e-05 Malonyl-CoA + 9.8e-05 Succinyl-CoA + 0.08899 L-Cysteine + 0.000223 Tetrahydrofolate + 0.004512 Cl- + 0.4378 L-Leucine + 0.02481 dATP + 0.03327 Putrescine + 0.0921 L-Histidine + 0.000223 5-10-Methylenetetrahydrofolate + 0.2148 L-Proline + 0.2342 L-Asparagine + 0.003008 Co2+ + 0.4119 L-Valine + 0.2465 L-Threonine + 0.000223 10-Formyltetrahydrofolate + 0.000223 Chorismate + 0.000223 Riboflavin + 0.02561 dGTP + 0.007519 Mg + 0.006744 Spermidine + 0.2823 L-Isoleucine + 0.000223 5-Methyltetrahydrofolate + 0.02561 dCTP + 0.02481 TTP + 0.000223 Siroheme + 5.5e-05 Bactoprenyl diphosphate + 0.006767 Fe2+ + 0.006767 fe3 + 0.001345 two linked disacharide tripeptide murein units (uncrosslinked, middle of chain) + 0.000605 two disacharide linked murein units, tripeptide crosslinked tetrapeptide (A2pm->D-ala) (middle of chain) + 0.005381 two linked disacharide tetrapeptide murein units (uncrosslinked, middle of chain) + 0.005448 two disacharide linked murein units, tetrapeptide corsslinked tetrapeptide (A2pm->D-ala) (middle of chain) + 0.000673 three disacharide linked murein units (tetrapeptide crosslinked tetrapeptide (A2pm->D-ala) & tetrapeptide corsslinked tetrapeptide (A2pm->D-ala)) (middle of chain) => 59.81 ADP + 58.8062 Phosphate + 0.7498 PPi + 59.81 H+ + Biomass